1739394.0 (lanl/friendlyNets): Pantothenate and CoA biosynthesis
Organism: Porphyromonas sp. HMSC065F10
9 reactions and 4 genes.
The model file names no subsystems; reactions are grouped by the subsystem or pathway that their identifiers have in BiGG, VMH, KEGG or MetaCyc, so a group may be only a fragment of its pathway.

1. ATP:pantothenate 4'-phosphotransferase (rxn12510_c0), EC 2.7.1.33
   PAN + ATP → ADP + H+ + 4-phosphopantothenate  (cytosol)
   Genes: WP_246825360.1

2. (R)-4'-Phosphopantothenate:L-cysteine ligase (rxn09177_c0), EC 6.3.2.5
   CTP + L-Cysteine + 4-phosphopantothenate → (R)-4'-Phosphopantothenoyl-L-cysteine + PPi + CMP + 2 H+  (cytosol)
   Genes: WP_070467359.1

3. N-[(R)-4'-Phosphopantothenoyl]-L-cysteine carboxy-lyase (rxn02341_c0), EC 4.1.1.36
   H+ + (R)-4'-Phosphopantothenoyl-L-cysteine → CO2 + Phosphopantetheine  (cytosol)
   Genes: WP_070467359.1

4. ATP:pantetheine-4'-phosphate adenylyltransferase (rxn02175_c0), EC 2.7.7.3
   Phosphopantetheine + ATP → Dephospho-CoA + PPi  (cytosol)
   Genes: WP_070466983.1

5. ATP:dephospho-CoA 3'-phosphotransferase (rxn00100_c0), EC 2.7.1.24
   ATP + Dephospho-CoA → ADP + CoA + H+  (cytosol)

6. (R)-4'-Phosphopantothenate:L-cysteine ligase (rxn12512_c0), EC 6.3.2.5, 6.3.2.51
   ATP + L-Cysteine + 4-phosphopantothenate → PPi + AMP + 2 H+ + (R)-4'-Phosphopantothenoyl-L-cysteine  (cytosol)
   Genes: WP_070467359.1

7. 5,10-Methylenetetrahydrofolate:3-methyl-2-oxobutanoate hydroxymethyltransferase (rxn00912_c0), EC 2.1.2.11
   H2O + 3-Methyl-2-oxobutanoate + 5-10-Methylenetetrahydrofolate ⇌ 2-Dehydropantoate + Tetrahydrofolate  (cytosol)
   Genes: WP_070465780.1

8. ATP:pantothenate 4'-phosphotransferase (rxn02128_c0), EC 2.7.1.33, 2.7.1.34
   Pantetheine + ATP → ADP + H+ + Phosphopantetheine  (cytosol)
   Genes: WP_246825360.1

9. CoA:apo-[acyl-carrier-protein] pantetheinephosphotransferase (rxn06023_c0), EC 2.7.8.-, 2.7.8.7
   CoA + apo-ACP → Adenosine 3-5-bisphosphate + ACP  (cytosol)